# Carbon metabolism - Helicobacter heilmannii
KEGG pathway hhm01200
Organism: Helicobacter heilmannii (Prokaryotes > Bacteria > Campylobacterota > Helicobacter)
Genes are placed on KEGG's reference pathway by orthology. The organism may not use every step.
Class: Pathway map

Pentose phosphate pathway, non-oxidative phase, fructose-6P => ribose-5P (module M00007, complete in this genome)
1. D-Fructose 6-phosphate + D-Glyceraldehyde 3-phosphate <=> D-Erythrose 4-phosphate + D-Xylulose 5-phosphate (R01067, EC 2.2.1.1). Catalysed by transketolase: BN341_6620.
2. D-Erythrose 4-phosphate + D-Fructose 6-phosphate <=> Sedoheptulose 7-phosphate + D-Glyceraldehyde 3-phosphate. Sedoheptulose 7-phosphate + D-Glyceraldehyde 3-phosphate <=> D-Erythrose 4-phosphate + D-Fructose 6-phosphate (R08575, EC 2.2.1.2). Catalysed by transaldolase: BN341_9800.
3. Sedoheptulose 7-phosphate + D-Glyceraldehyde 3-phosphate <=> D-Ribose 5-phosphate + D-Xylulose 5-phosphate (R01641, EC 2.2.1.1). Catalysed by transketolase: BN341_6620.
4. D-Xylulose 5-phosphate <=> D-Ribulose 5-phosphate. D-Ribulose 5-phosphate <=> D-Xylulose 5-phosphate (R01529, EC 5.1.3.1). Catalysed by ribulose-phosphate 3-epimerase: BN341_300.
5. D-Ribulose 5-phosphate <=> D-Ribose 5-phosphate. Reaction R01056. No gene is listed for this step.

Entner-Doudoroff pathway, glucose-6P => glyceraldehyde-3P + pyruvate (module M00008, complete in this genome)
1. beta-D-Glucose 6-phosphate => D-Glucono-1,5-lactone 6-phosphate. beta-D-Glucose 6-phosphate + NADP+ <=> D-Glucono-1,5-lactone 6-phosphate + NADPH + H+ (R02736, EC 1.1.1.363, 1.1.1.49). Catalysed by glucose-6-phosphate 1-dehydrogenase: BN341_19390, BN341_19420.
2. D-Glucono-1,5-lactone 6-phosphate => 6-Phospho-D-gluconate. D-Glucono-1,5-lactone 6-phosphate + H2O <=> 6-Phospho-D-gluconate (R02035, EC 3.1.1.31). Catalysed by 6-phosphogluconolactonase: BN341_19380, BN341_19410.
3. 6-Phospho-D-gluconate => 2-Dehydro-3-deoxy-6-phospho-D-gluconate. 6-Phospho-D-gluconate <=> 2-Dehydro-3-deoxy-6-phospho-D-gluconate + H2O (R02036, EC 4.2.1.12). Catalysed by phosphogluconate dehydratase: BN341_8900.
4. 2-Dehydro-3-deoxy-6-phospho-D-gluconate <=> D-Glyceraldehyde 3-phosphate + Pyruvate (R05605, EC 4.1.2.14). Catalysed by 2-dehydro-3-deoxyphosphogluconate aldolase / (4S)-4-hydroxy-2-oxoglutarate aldolase: BN341_19440.

Citrate cycle, first carbon oxidation, oxaloacetate => 2-oxoglutarate (module M00010, complete in this genome)
1. Oxaloacetate + Acetyl-CoA <=> Citrate. Citrate + CoA <=> Acetyl-CoA + H2O + Oxaloacetate (R00351, EC 2.3.3.1). Catalysed by citrate synthase: BN341_13160.
2. Citrate => Isocitrate. Citrate <=> cis-Aconitate + H2O (R01325, EC 4.2.1.3). Catalysed by aconitate hydratase 2 / 2-methylisocitrate dehydratase: BN341_10990. Then: Isocitrate <=> cis-Aconitate + H2O (R01900, EC 4.2.1.3). Catalysed by aconitate hydratase 2 / 2-methylisocitrate dehydratase: BN341_10990. Alternatively: Citrate <=> Isocitrate (R01324, EC 4.2.1.3). Catalysed by aconitate hydratase 2 / 2-methylisocitrate dehydratase: BN341_10990.
3. Isocitrate => 2-Oxoglutarate. Isocitrate + NADP+ <=> Oxalosuccinate + NADPH + H+ (R01899, EC 1.1.1.42). Catalysed by isocitrate dehydrogenase: BN341_13130. Then: Oxalosuccinate <=> 2-Oxoglutarate + CO2 (R00268, EC 1.1.1.42). Catalysed by isocitrate dehydrogenase: BN341_13130. Alternatively: Isocitrate + NADP+ <=> 2-Oxoglutarate + CO2 + NADPH + H+ (R00267, EC 1.1.1.42). Catalysed by isocitrate dehydrogenase: BN341_13130.

Cysteine biosynthesis, serine => cysteine (module M00021, complete in this genome)
1. L-Serine => O-Acetyl-L-serine. L-Serine + Acetyl-CoA <=> O-Acetyl-L-serine + CoA (R00586, EC 2.3.1.30). Catalysed by serine O-acetyltransferase: BN341_5380.
2. O-Acetyl-L-serine + Hydrogen sulfide => L-Cysteine. O-Acetyl-L-serine + Hydrogen sulfide <=> L-Cysteine + Acetate (R00897, EC 2.5.1.47). Catalysed by cysteine synthase: BN341_5390, BN341_5400, BN341_5940.

Phosphate acetyltransferase-acetate kinase pathway, acetyl-CoA => acetate (module M00579, complete in this genome)
1. Acetyl-CoA <=> Acetyl phosphate. Acetyl-CoA + Orthophosphate <=> CoA + Acetyl phosphate (R00230, EC 2.3.1.8). Catalysed by phosphate acetyltransferase: BN341_1300.
2. Acetyl phosphate <=> Acetate. ATP + Acetate <=> ADP + Acetyl phosphate (R00315, EC 2.7.2.1). Catalysed by acetate kinase: BN341_1290.

Reductive pentose phosphate cycle (Calvin cycle) (module M00165, partly present)
1. CO2 + D-Ribulose 1,5-bisphosphate => 3-Phospho-D-glycerate. Reaction R00024. No gene is listed for this step.
2. 3-Phospho-D-glycerate <=> 3-Phospho-D-glyceroyl phosphate. ATP + 3-Phospho-D-glycerate <=> ADP + 3-Phospho-D-glyceroyl phosphate (R01512, EC 2.7.2.3). Catalysed by phosphoglycerate kinase: BN341_230.
3. 3-Phospho-D-glyceroyl phosphate <=> D-Glyceraldehyde 3-phosphate. D-Glyceraldehyde 3-phosphate + Orthophosphate + NAD+ <=> 3-Phospho-D-glyceroyl phosphate + NADH + H+ (R01061, EC 1.2.1.12). Catalysed by glyceraldehyde 3-phosphate dehydrogenase (phosphorylating): BN341_190, BN341_4180.
4. D-Glyceraldehyde 3-phosphate <=> Glycerone phosphate (R01015, EC 5.3.1.1). Catalysed by triosephosphate isomerase (TIM): BN341_10010.
5. D-Glyceraldehyde 3-phosphate + Glycerone phosphate <=> D-Fructose 1,6-bisphosphate. D-Fructose 1,6-bisphosphate <=> Glycerone phosphate + D-Glyceraldehyde 3-phosphate (R01068, EC 4.1.2.13). Catalysed by fructose-bisphosphate aldolase, class II: BN341_9650.
6. D-Fructose 1,6-bisphosphate => D-Fructose 6-phosphate. D-Fructose 1,6-bisphosphate + H2O <=> D-Fructose 6-phosphate + Orthophosphate (R00762, EC 3.1.3.11). Catalysed by fructose-1,6-bisphosphatase I: BN341_17240.
7. D-Fructose 6-phosphate + D-Glyceraldehyde 3-phosphate <=> D-Erythrose 4-phosphate + D-Xylulose 5-phosphate. Reaction R01067 (BN341_6620), as in step 1 of module M00007.
8. D-Erythrose 4-phosphate + Glycerone phosphate => Sedoheptulose 1,7-bisphosphate. Sedoheptulose 1,7-bisphosphate <=> Glycerone phosphate + D-Erythrose 4-phosphate (R01829, EC 4.1.2.13). Catalysed by fructose-bisphosphate aldolase, class II: BN341_9650.
9. From the product of step 7: D-Erythrose 4-phosphate + D-Fructose 6-phosphate <=> Sedoheptulose 7-phosphate + D-Glyceraldehyde 3-phosphate. Reaction R08575 (BN341_9800), as in step 2 of module M00007.
10. From the product of step 8: Sedoheptulose 1,7-bisphosphate => Sedoheptulose 7-phosphate. Reaction R01845. No gene is listed for this step.
11. Sedoheptulose 7-phosphate + D-Glyceraldehyde 3-phosphate <=> D-Ribose 5-phosphate + D-Xylulose 5-phosphate. Reaction R01641 (BN341_6620), as in step 3 of module M00007.
12. D-Ribose 5-phosphate <=> D-Ribulose 5-phosphate. Reaction R01056. No gene is listed for this step.
13. From the product of step 11: D-Xylulose 5-phosphate <=> D-Ribulose 5-phosphate. Reaction R01529 (BN341_300), as in step 4 of module M00007.
14. D-Ribulose 5-phosphate => D-Ribulose 1,5-bisphosphate. Reaction R01523. No gene is listed for this step.

Pentose phosphate pathway (Pentose phosphate cycle) (module M00004, partly present)
1. beta-D-Glucose 6-phosphate => D-Glucono-1,5-lactone 6-phosphate. Reaction R02736 (BN341_19390, BN341_19420), as in step 1 of module M00008. Alternatively: beta-D-Glucose 6-phosphate + NAD+ <=> D-Glucono-1,5-lactone 6-phosphate + NADH + H+ (R10907, EC 1.1.1.363). Catalysed by glucose-6-phosphate 1-dehydrogenase: BN341_19390, BN341_19420.
2. D-Glucono-1,5-lactone 6-phosphate => 6-Phospho-D-gluconate. Reaction R02035 (BN341_19380, BN341_19410), as in step 2 of module M00008.
3. 6-Phospho-D-gluconate => D-Ribulose 5-phosphate. Reaction R01528 or R10221. No gene is listed for this step.
4. D-Ribulose 5-phosphate <=> D-Xylulose 5-phosphate. Reaction R01529 (BN341_300), as in step 4 of module M00007.
5. From the product of step 3: D-Ribulose 5-phosphate <=> D-Ribose 5-phosphate. Reaction R01056. No gene is listed for this step.
6. D-Ribose 5-phosphate + D-Xylulose 5-phosphate <=> Sedoheptulose 7-phosphate + D-Glyceraldehyde 3-phosphate. Reaction R01641 (BN341_6620), as in step 3 of module M00007.
7. Sedoheptulose 7-phosphate + D-Glyceraldehyde 3-phosphate <=> D-Erythrose 4-phosphate + D-Fructose 6-phosphate. Reaction R08575 (BN341_9800), as in step 2 of module M00007.
8. D-Erythrose 4-phosphate + D-Xylulose 5-phosphate <=> D-Fructose 6-phosphate + D-Glyceraldehyde 3-phosphate. Reaction R01067 (BN341_6620), as in step 1 of module M00007.
9. D-Fructose 6-phosphate <=> alpha-D-Glucose 6-phosphate. alpha-D-Glucose 6-phosphate <=> D-Fructose 6-phosphate (R13199, EC 5.3.1.9). Catalysed by glucose-6-phosphate isomerase: BN341_19340, BN341_19360.
10. alpha-D-Glucose 6-phosphate <=> beta-D-Glucose 6-phosphate (R02739, EC 5.3.1.9). Catalysed by glucose-6-phosphate isomerase: BN341_19340, BN341_19360.

Glycolysis (Embden-Meyerhof pathway), glucose => pyruvate (module M00001, partly present)
1. alpha-D-Glucose => alpha-D-Glucose 6-phosphate. ATP + alpha-D-Glucose <=> ADP + alpha-D-Glucose 6-phosphate (R01786, EC 2.7.1.2). Catalysed by glucokinase: BN341_19370, BN341_19400.
2. alpha-D-Glucose 6-phosphate <=> D-Fructose 6-phosphate. Reaction R13199 (BN341_19340, BN341_19360), as in step 9 of module M00004.
3. D-Fructose 6-phosphate => D-Fructose 1,6-bisphosphate. Reaction R00756 or R05805. No gene is listed for this step.
4. D-Fructose 1,6-bisphosphate <=> Glycerone phosphate + D-Glyceraldehyde 3-phosphate. Reaction R01068 (BN341_9650), as in step 5 of module M00165.
5. Glycerone phosphate <=> D-Glyceraldehyde 3-phosphate. Reaction R01015 (BN341_10010), as in step 4 of module M00165.
6. D-Glyceraldehyde 3-phosphate <=> 3-Phospho-D-glyceroyl phosphate. Reaction R01061 (BN341_190, BN341_4180), as in step 3 of module M00165.
7. 3-Phospho-D-glyceroyl phosphate <=> 3-Phospho-D-glycerate. Reaction R01512 (BN341_230), as in step 2 of module M00165.
8. 3-Phospho-D-glycerate <=> 2-Phospho-D-glycerate. 2-Phospho-D-glycerate <=> 3-Phospho-D-glycerate (R01518, EC 5.4.2.12). Catalysed by 2,3-bisphosphoglycerate-independent phosphoglycerate mutase: BN341_17290, BN341_17370.
9. 2-Phospho-D-glycerate <=> Phosphoenolpyruvate. 2-Phospho-D-glycerate <=> Phosphoenolpyruvate + H2O (R00658, EC 4.2.1.11). Catalysed by enolase 1/2/3: BN341_1340.
10. Phosphoenolpyruvate => Pyruvate. Reaction R00200. No gene is listed for this step.

Citrate cycle (TCA cycle, Krebs cycle) (module M00009, partly present)
1. Acetyl-CoA + Oxaloacetate <=> Citrate. Reaction R00351 (BN341_13160), as in step 1 of module M00010.
2. Citrate => Isocitrate. Reaction R01325 (BN341_10990), as in step 2 of module M00010. Then: Reaction R01900 (BN341_10990), as in step 2 of module M00010. Alternatively: Reaction R01324 (BN341_10990), as in step 2 of module M00010.
3. Isocitrate => 2-Oxoglutarate. Reaction R01899 (BN341_13130), as in step 3 of module M00010. Then: Reaction R00268 (BN341_13130), as in step 3 of module M00010. Alternatively: Reaction R00267 (BN341_13130), as in step 3 of module M00010.
4. 2-Oxoglutarate + Enzyme N6-(lipoyl)lysine => [Dihydrolipoyllysine-residue succinyltransferase] S-succinyldihydrolipoyllysine. Reaction R00621 then R03316 or R01700. No gene is listed for this step.
5. [Dihydrolipoyllysine-residue succinyltransferase] S-succinyldihydrolipoyllysine => Succinyl-CoA + Enzyme N6-(dihydrolipoyl)lysine. Reaction R02570. No gene is listed for this step.
6. Enzyme N6-(dihydrolipoyl)lysine => Enzyme N6-(lipoyl)lysine. Reaction R07618. No gene is listed for this step.
  Alternative to steps 4-5: 2-Oxoglutarate <=> Succinyl-CoA. 2 Reduced ferredoxin + Succinyl-CoA + CO2 + 2 H+ <=> 2 Oxidized ferredoxin + 2-Oxoglutarate + CoA (R01197, EC 1.2.7.11, 1.2.7.3). Catalysed by 2-oxoglutarate/2-oxoacid ferredoxin oxidoreductase subunit alpha: BN341_4440; 2-oxoglutarate/2-oxoacid ferredoxin oxidoreductase subunit beta: BN341_4430; 2-oxoglutarate ferredoxin oxidoreductase subunit delta: BN341_4450; 2-oxoglutarate ferredoxin oxidoreductase subunit gamma: BN341_4420.
7. Succinyl-CoA <=> Succinate. Reaction R00405 or R00432 or R00727 or R10343. No gene is listed for this step.
8. Succinate <=> Fumarate. Reaction R02164. No gene is listed for this step.
9. Fumarate <=> (S)-Malate. (S)-Malate <=> Fumarate + H2O (R01082, EC 4.2.1.2). Catalysed by fumarate hydratase, class II: BN341_9930.
10. (S)-Malate => Oxaloacetate. (S)-Malate + Quinone <=> Oxaloacetate + Hydroquinone (R00361, EC 1.1.5.4). Catalysed by malate dehydrogenase (quinone): BN341_16930.

Serine biosynthesis, glycerate-3P => serine (module M00020, partly present)
1. 3-Phospho-D-glycerate => 3-Phosphonooxypyruvate. 3-Phospho-D-glycerate + NAD+ <=> 3-Phosphonooxypyruvate + NADH + H+ (R01513, EC 1.1.1.95). Catalysed by D-3-phosphoglycerate dehydrogenase / 2-oxoglutarate reductase: BN341_19650.
2. 3-Phosphonooxypyruvate => O-Phospho-L-serine. Reaction R04173. No gene is listed for this step.
3. O-Phospho-L-serine => L-Serine. O-Phospho-L-serine + H2O <=> L-Serine + Orthophosphate (R00582, EC 3.1.3.3). Catalysed by phosphoserine phosphatase: BN341_16270.

Further reactions
  Acetyl-CoA => Malonyl-CoA. ATP + Acetyl-CoA + HCO3- <=> ADP + Orthophosphate + Malonyl-CoA (R00742, EC 6.4.1.2). Catalysed by acetyl-CoA carboxylase, biotin carboxylase subunit: BN341_7120; acetyl-CoA carboxylase biotin carboxyl carrier protein: BN341_7110.
  Acetoacetyl-CoA <=> Acetyl-CoA. 2 Acetyl-CoA <=> CoA + Acetoacetyl-CoA (R00238, EC 2.3.1.9). Catalysed by acetyl-CoA C-acetyltransferase: BN341_16810.
  Acetyl-CoA <=> Pyruvate. 2 Reduced ferredoxin + Acetyl-CoA + CO2 + 2 H+ <=> 2 Oxidized ferredoxin + Pyruvate + CoA (R01196, EC 1.2.7.1, 1.2.7.11). Catalysed by pyruvate ferredoxin oxidoreductase alpha subunit: BN341_16550; pyruvate ferredoxin oxidoreductase beta subunit: BN341_16560; pyruvate ferredoxin oxidoreductase delta subunit: BN341_16540; 2-oxoglutarate/2-oxoacid ferredoxin oxidoreductase subunit alpha: BN341_4440; 2-oxoglutarate/2-oxoacid ferredoxin oxidoreductase subunit beta: BN341_4430.
  Phosphoenolpyruvate => Oxaloacetate. Orthophosphate + Oxaloacetate <=> H2O + Phosphoenolpyruvate + CO2 (R00345, EC 4.1.1.31). Catalysed by phosphoenolpyruvate carboxylase: BN341_12540.
  Hydrogen peroxide => Oxygen. 2 Hydrogen peroxide <=> Oxygen + 2 H2O (R00009, EC 1.11.1.6). Catalysed by catalase: BN341_10210, BN341_3580.
  CO2 => Formate. CO2 + Hydrogen <=> Formate (R12754, EC 1.17.98.5). Catalysed by formate dehydrogenase (hydrogenase) / hydrogen-dependent carbon dioxide reductase: BN341_4830, BN341_4850.
  10-Formyltetrahydrofolate => 5,10-Methenyltetrahydrofolate. 5,10-Methenyltetrahydrofolate + H2O <=> 10-Formyltetrahydrofolate + H+ (R01655, EC 3.5.4.9). Catalysed by methylenetetrahydrofolate dehydrogenase (NADP+) / methenyltetrahydrofolate cyclohydrolase: BN341_15740.
  5,10-Methenyltetrahydrofolate => 5,10-Methylenetetrahydrofolate. 5,10-Methylenetetrahydrofolate + NADP+ <=> 5,10-Methenyltetrahydrofolate + NADPH (R01220, EC 1.5.1.5). Catalysed by methylenetetrahydrofolate dehydrogenase (NADP+) / methenyltetrahydrofolate cyclohydrolase: BN341_15740.
  D-Ribose 5-phosphate <=> 5-Phospho-alpha-D-ribose 1-diphosphate. ATP + D-Ribose 5-phosphate <=> AMP + 5-Phospho-alpha-D-ribose 1-diphosphate (R01049, EC 2.7.6.1). Catalysed by ribose-phosphate pyrophosphokinase: BN341_15560.
  2-Methylcitrate => (Z)-But-2-ene-1,2,3-tricarboxylate. 2-Methylcitrate <=> (Z)-But-2-ene-1,2,3-tricarboxylate + H2O (R04424, EC 4.2.1.79). Catalysed by 2-methylcitrate dehydratase: BN341_19620.
  (Z)-But-2-ene-1,2,3-tricarboxylate <=> (2S,3R)-3-Hydroxybutane-1,2,3-tricarboxylate. (2S,3R)-3-Hydroxybutane-1,2,3-tricarboxylate <=> (Z)-But-2-ene-1,2,3-tricarboxylate + H2O (R04425, EC 4.2.1.99). Catalysed by aconitate hydratase 2 / 2-methylisocitrate dehydratase: BN341_10990.
  alpha-D-Glucose 6-phosphate <=> beta-D-Fructose 6-phosphate (R02740, EC 5.3.1.9). Catalysed by glucose-6-phosphate isomerase: BN341_19340, BN341_19360.
  L-Serine => Ammonia + Pyruvate. L-Serine <=> Pyruvate + Ammonia (R00220, EC 4.3.1.17). Catalysed by L-serine dehydratase: BN341_13000.
  Formate => CO2. Formate + NAD+ <=> H+ + CO2 + NADH (R00519, EC 1.17.1.9). Catalysed by formate dehydrogenase major subunit: BN341_4860; formate dehydrogenase iron-sulfur subunit: BN341_4870.
  Formamide => Formate + Ammonia. Formamide + H2O <=> Formate + Ammonia (R00524, EC 3.5.1.49). Catalysed by formamidase: BN341_3210.
  D-Glucono-1,5-lactone => D-Gluconic acid. D-Glucono-1,5-lactone + H2O <=> D-Gluconic acid (R01519, EC 3.1.1.17). Catalysed by gluconolactonase: BN341_18400.

Modules complete in this genome
  Cysteine biosynthesis, serine => cysteine (M00021)
  Citrate cycle, first carbon oxidation, oxaloacetate => 2-oxoglutarate (M00010)
  PRPP biosynthesis, ribose-5P => PRPP (M00005)
  Pentose phosphate pathway, non-oxidative phase, fructose-6P => ribose-5P (M00007)
  Entner-Doudoroff pathway, glucose-6P => glyceraldehyde-3P + pyruvate (M00008)
  Phosphate acetyltransferase-acetate kinase pathway, acetyl-CoA => acetate (M00579)
